Benzoate degradation in Lentilactobacillus parabuchneri
Subsystem of Lactobacillus parabuchneri strain FAM23281 (Tjmoutinho/Lactobacillus), a genome-scale metabolic model of Lentilactobacillus parabuchneri. It holds 3 reactions and 4 genes.
The model file names no subsystems; reactions are grouped by the subsystem or pathway that their identifiers have in BiGG, VMH, KEGG or MetaCyc, so a group may be only a fragment of its pathway.

1. (S)-3-Hydroxybutanoyl-CoA:NADP+ oxidoreductase, EC 1.1.1.157
   NADP + (S)-3-Hydroxybutyryl-CoA ⇌ NADPH + H+ + Acetoacetyl-CoA  (cytosol)
   Genes: (152331__SBML_DOT!SBML_DOT__peg_._1017 or 152331__SBML_DOT!SBML_DOT__peg_._1846 or 152331__SBML_DOT!SBML_DOT__peg_._902) or (152331__SBML_DOT!SBML_DOT__peg_._1017 or 152331__SBML_DOT!SBML_DOT__peg_._1846 or 152331__SBML_DOT!SBML_DOT__peg_._902)

2. 4-Carboxymuconolactone carboxy-lyase, EC 4.1.1.44
   H+ + 4-Carboxymuconolactone → CO2 + 3-oxoadipate-enol-lactone  (cytosol)
   Genes: 152331__SBML_DOT!SBML_DOT__peg_._1565

3. 4-hydroxybenzoate,NADPH:oxygen oxidoreductase (1-hydroxylating, decarboxylating), EC 1.14.13.64
   H2O + NADP + CO2 + Quinol → NADPH + O2 + 2 H+ + 4-Hydroxybenzoate  (cytosol)

Genes: 152331__SBML_DOT!SBML_DOT__peg_._1017, 152331__SBML_DOT!SBML_DOT__peg_._1846, 152331__SBML_DOT!SBML_DOT__peg_._902, 152331__SBML_DOT!SBML_DOT__peg_._1565